One subsystem of 1392476.3 (emmamglass/PATHGENN), a genome-scale metabolic model of Staphylococcus aureus subsp. aureus 6850: 3 reactions and 4 genes.
The model file names no subsystems; reactions are grouped by the subsystem or pathway that their identifiers have in BiGG, VMH, KEGG or MetaCyc, so a group may be only a fragment of its pathway.
Gene identifiers with a prefix, such as saue:RSAU_000153, appear to be sequence matches in KEGG and can belong to other species.

reaction | equation | compartment | EC | gene rule | PMID
(5-L-Glutamyl)-Peptide:Taurine 5-Glutamyltransferase | Taurine + (5-L-Glutamyl)-peptide <-> 5-Glutamyl-taurine + Peptide | cytosol | 2.3.2.2 | saue:RSAU_000153 | -
Acetyl-Coa:Phosphate Acetyltransferase | Phosphate + Acetyl-CoA <-> CoA + Acetylphosphate | cytosol | 2.3.1.8 | orh:Ornrh_2294 or saue:RSAU_000540 | -
Acetate Kinase (Ec:2.7.2.1) | ATP + Acetate <-> ADP + Acetylphosphate | cytosol | 2.7.2.1, 2.7.2.15 | sam:MW1654 | -

Subsystem: Taurine and hypotaurine metabolism